Valine Biosynthesis (SMP0644366, PW684711)

Organism: Campylobacter coli JV20
Category: Metabolite Pathway / Metabolic
Propagated by homology from SMP0000832

Summary:
The pathway of valine biosynthesis starts with pyruvic acid interacting with a hydrogen ion through a acetolactate synthase / acetohydroxybutanoate synthase or a acetohydroxybutanoate synthase / acetolactate synthase resulting in the release of carbon dioxide and (S)-2-acetolactate. The latter compound then interacts with a hydrogen ion through an NADPH driven acetohydroxy acid isomeroreductase resulting in the release of a NADP and an (R) 2,3-dihydroxy-3-methylvalerate. The latter compound is then dehydrated by a dihydroxy acid dehydratase resulting in the release of water and isovaleric acid. Isovaleric acid interacts with an L-glutamic acid through a Valine Transaminase resulting in a oxoglutaric acid and an L-valine. L-valine is then transported into the periplasmic space through a L-valine efflux transporter.